Vitamin B6 metabolism - Chromobacterium phragmitis IIBBL 112-1
KEGG pathway chri00750
Organism: Chromobacterium phragmitis IIBBL 112-1 (Prokaryotes > Bacteria > Betaproteobacteria > Chromobacterium)
Genes are placed on KEGG's reference pathway by orthology. The organism may not use every step.
Class: Metabolism > Metabolism of cofactors and vitamins

[Pyridoxal phosphate biosynthesis, erythrose-4P => pyridoxal-P (module M00124, partly present)]
1. D-Erythrose 4-phosphate <=> 4-Phospho-D-erythronate. Reaction R01825. No gene is listed for this step.
2. 4-Phospho-D-erythronate <=> 2-Oxo-3-hydroxy-4-phosphobutanoate. Reaction R04210. No gene is listed for this step.
3. 2-Oxo-3-hydroxy-4-phosphobutanoate <=> O-Phospho-4-hydroxy-L-threonine. O-Phospho-4-hydroxy-L-threonine + 2-Oxoglutarate <=> 2-Oxo-3-hydroxy-4-phosphobutanoate + L-Glutamate (R05085, EC 2.6.1.52). Catalysed by phosphoserine aminotransferase: DK842_18835.
4. O-Phospho-4-hydroxy-L-threonine => 2-Amino-3-oxo-4-phosphonooxybutyrate. O-Phospho-4-hydroxy-L-threonine + NAD+ <=> 2-Amino-3-oxo-4-phosphonooxybutyrate + NADH + H+ (R05681, EC 1.1.1.262). Catalysed by 4-hydroxythreonine-4-phosphate dehydrogenase: pdxA (DK842_10190).
5. 2-Amino-3-oxo-4-phosphonooxybutyrate => 3-Amino-2-oxopropyl phosphate. 2-Amino-3-oxo-4-phosphonooxybutyrate <=> 3-Amino-2-oxopropyl phosphate + CO2 (R07406, EC 1.1.1.262). Catalysed by 4-hydroxythreonine-4-phosphate dehydrogenase: pdxA.
6. 3-Amino-2-oxopropyl phosphate => Pyridoxine phosphate. 3-Amino-2-oxopropyl phosphate + 1-Deoxy-D-xylulose 5-phosphate <=> Pyridoxine phosphate + Orthophosphate + 2 H2O (R05838, EC 2.6.99.2). Catalysed by pyridoxine 5-phosphate synthase: DK842_17480.
7. Pyridoxine phosphate => Pyridoxal phosphate. Pyridoxine phosphate + Oxygen <=> Hydrogen peroxide + Pyridoxal phosphate (R00278, EC 1.4.3.5). Catalysed by pyridoxamine 5'-phosphate oxidase: pdxH (DK842_09055).

[Further reactions]
O-Phospho-4-hydroxy-L-threonine => 4-Hydroxy-L-threonine. O-Phospho-4-hydroxy-L-threonine + H2O <=> 4-Hydroxy-L-threonine + Orthophosphate (R05086, EC 4.2.3.1). Catalysed by threonine synthase: DK842_12525.
Pyridoxine <=> Pyridoxal. Pyridoxine + Oxygen <=> Pyridoxal + Hydrogen peroxide (R01711, EC 1.4.3.5). Catalysed by pyridoxamine 5'-phosphate oxidase: pdxH.
Pyridoxamine phosphate => Pyridoxal phosphate. Pyridoxamine phosphate + H2O + Oxygen <=> Pyridoxal phosphate + Ammonia + Hydrogen peroxide (R00277, EC 1.4.3.5). Catalysed by pyridoxamine 5'-phosphate oxidase: pdxH.
Pyridoxamine <=> Pyridoxal. Pyridoxamine + H2O + Oxygen <=> Pyridoxal + Ammonia + Hydrogen peroxide (R01710, EC 1.4.3.5). Catalysed by pyridoxamine 5'-phosphate oxidase: pdxH.
